One subsystem of model (lightning-sagar/NRNB_demo), a genome-scale metabolic model of an organism or community that the file does not name: 202 reactions and 244 genes.
The model file names no subsystems; reactions are grouped by the subsystem or pathway that their identifiers have in BiGG, VMH, KEGG or MetaCyc, so a group may be only a fragment of its pathway.

reaction | equation | compartment | EC | gene rule | PMID
1,3-propanediol dehydrogenase | 3-Hydroxypropanal + H+ + NADPH ⇌ 1,3-Propanediol + NADP+ | cytosol | - | NC_000913_3_2954 | -
3-hydroxycinnamate hydroxylase | 3-hydroxycinnamic acid + H+ + NADH + O2 → 2,3-dihydroxicinnamic acid + H2O + NAD+ | cytosol | 1.14.13.127 | NC_000913_3_340 | -
2,3-dihydroxycinnamate 1,2-dioxygenase | 2,3-dihydroxicinnamic acid + O2 → H+ + 2-hydroxy-6-ketononatrienedioate | cytosol | 1.13.11.16 | NC_000913_3_341 | -
2-hydroxy-6-ketononotrienedioate hydrolase | H2O + 2-hydroxy-6-ketononatrienedioate → Fumarate + H+ + 2-Oxopent-4-enoate | cytosol | 3.7.1.14 | NC_000913_3_342 | -
2-oxopent-4-enoate hydratase | H2O + 2-Oxopent-4-enoate → 4-Hydroxy-2-oxopentanoate | cytosol | 4.2.1.80 | NC_000913_3_343 | -
4-hydroxy-2-oxopentanoate aldolase | 4-Hydroxy-2-oxopentanoate → Acetaldehyde + Pyruvate | cytosol | 4.1.2.n4, 4.1.3.39 | NC_000913_3_345 | -
Aldehyde dehydrogenase (acetaldehyde, NAD) | Acetaldehyde + H2O + NAD+ → Acetate + 2 H+ + NADH | cytosol | 1.2.1.3, 1.2.1.5 | NC_000913_3_1276 | -
Aldehyde dehydrogenase (acetaldehyde, NADP) | Acetaldehyde + H2O + NADP+ → Acetate + 2 H+ + NADPH | cytosol | 1.2.1.-, 1.2.1.4, 1.2.1.5 | NC_000913_3_2948 or NC_000913_3_2954 or NC_000913_3_3522 or NC_000913_3_4181 or NC_000913_3_484 | -
2-dehydro-3-deoxy-D-arabinonate Aldolase | 2-dehydro-3-deoxy-D-arabinonate ⇌ Glycolaldehyde + Pyruvate | cytosol | - | NC_000913_3_264 or NC_000913_3_4211 | -
2-dehydro-3-deoxy-6-phosphogalactonate aldolase | 2-Dehydro-3-deoxy-D-galactonate 6-phosphate ⇌ Glyceraldehyde 3-phosphate + Pyruvate | cytosol | 4.1.2.21, 4.1.2.55 | NC_000913_3_3629 | -
Glyceraldehyde-3-phosphate phosphatase | Glyceraldehyde 3-phosphate + H2O → D-Glyceraldehyde + Phosphate | cytosol | - | NC_000913_3_1705 | -
Alcohol dehydrogenase (glycerol) | D-Glyceraldehyde + H+ + NADH ⇌ Glycerol + NAD+ | cytosol | 1.1.1.21, 1.1.1.72 | NC_000913_3_1213 or NC_000913_3_1455 or NC_000913_3_349 | -
Glycerol dehydrogenase | Glycerol + NAD+ → Dihydroxyacetone + H+ + NADH | cytosol | 1.1.1.6 | NC_000913_3_3866 or NC_000913_3_592 | -
Dihydroxyacetone phosphotransferase | Dihydroxyacetone + Phosphoenolpyruvate → Dihydroxyacetone phosphate + Pyruvate | cytosol | 2.7.1.121 | NC_000913_3_3868 or (NC_000913_3_2379 and NC_000913_3_2380 and NC_000913_3_3139) or (NC_000913_3_1168 and NC_000913_3_1169 and NC_000913_3_1170 and NC_000913_3_2379 and NC_000913_3_2380) | -
Alkaline phosphatase | Dihydroxyacetone phosphate + H2O → Dihydroxyacetone + Phosphate | cytosol | 3.1.3.1, 3.1.3.2 | NC_000913_3_2287 or NC_000913_3_2645 | -
L-fuculose 1-phosphate aldolase | L-Fuculose 1-phosphate ⇌ Dihydroxyacetone phosphate + L-Lactaldehyde | cytosol | 4.1.2.17 | NC_000913_3_2690 or NC_000913_3_2752 | -
Glycerol-3-phosphate dehydrogenase (NADP) | Glycerol 3-phosphate + NADP+ ⇌ Dihydroxyacetone phosphate + H+ + NADPH | cytosol | 1.1.1.94 | NC_000913_3_3543 | -
Rhamnulose-1-phosphate aldolase | L-Rhamnulose 1-phosphate ⇌ Dihydroxyacetone phosphate + L-Lactaldehyde | cytosol | 4.1.2.19 | NC_000913_3_3823 | -
Tagatose-bisphosphate aldolase | D-Tagatose 1,6-biphosphate ⇌ Dihydroxyacetone phosphate + Glyceraldehyde 3-phosphate | cytosol | 4.1.2.40 | (NC_000913_3_2061 and NC_000913_3_2062) or (NC_000913_3_3067 and NC_000913_3_3072) | -
Lactaldehyde dehydrogenase | H2O + L-Lactaldehyde + NAD+ → 2 H+ + L-Lactate + NADH | cytosol | 1.2.1.22 | NC_000913_3_1391 | -
Lacaldehyde reductase (S-propane-1,2-diol forming) | H+ + L-Lactaldehyde + NADH ⇌ (S)-Propane-1,2-diol + NAD+ | cytosol | 1.1.1.77 | NC_000913_3_2751 | -
Lacaldehyde reductase (S-propane-1,2-diol forming) | H+ + L-Lactaldehyde + NADPH → (S)-Propane-1,2-diol + NADP+ | cytosol | - | NC_000913_3_319 | -
Methylisocitrate lyase | Methylisocitrate ⇌ Pyruvate + Succinate | cytosol | 4.1.3.30 | NC_000913_3_324 | -
Propanoyl-CoA: succinate CoA-transferase | Propanoyl-CoA + Succinate → Propionate (n-C3:0) + Succinyl-CoA | cytosol | 2.8.3.1 | NC_000913_3_2868 | -
Acetate-CoA ligase (ADP-forming) | ATP + CoA + Propionate (n-C3:0) → ADP + Phosphate + Propanoyl-CoA | cytosol | 6.2.1.13 | NC_000913_3_328 or NC_000913_3_3985 | -
2-methylcitrate synthase | H2O + Oxaloacetate + Propanoyl-CoA → 2-Methylcitrate + CoA + H+ | cytosol | 2.3.3.5 | NC_000913_3_326 | -
2-methylcitrate dehydratase | 2-Methylcitrate → Cis-2-Methylaconitate + H2O | cytosol | 4.2.1.79 | NC_000913_3_327 | -
2-methylisocitrate dehydratase | Cis-2-Methylaconitate + H2O ⇌ Methylisocitrate | cytosol | 4.2.1.99 | NC_000913_3_113 or NC_000913_3_748 | -
Propanoyl-CoA:NADP+ 2-oxidoreductase | NADP+ + Propanoyl-CoA ⇌ H+ + NADPH + Propenoyl-CoA | cytosol | 1.3.1.-, 1.3.1.84 | NC_000913_3_3186 | -
Phosphate acetyltransferase | Phosphate + Propanoyl-CoA → CoA + Propanoyl phosphate | cytosol | 2.3.1.222, 2.3.1.8 | NC_000913_3_2267 | -
Propionate kinase | ADP + Propanoyl phosphate ⇌ ATP + Propionate (n-C3:0) | cytosol | 2.7.2.15 | NC_000913_3_2266 or NC_000913_3_3053 | -
Methylmalonyl-CoA mutase | Succinyl-CoA → (S)-Methylmalonyl-CoA | cytosol | - | NC_000913_3_2865 | -
Methylmalonyl-CoA decarboxylase | H+ + (S)-Methylmalonyl-CoA → CO2 + Propanoyl-CoA | cytosol | 4.1.1.41, 4.1.1.9 | NC_000913_3_2867 | -
Methylmalonyl-CoA epimerase | (R)-Methylmalonyl-CoA ⇌ (S)-Methylmalonyl-CoA | cytosol | 5.1.99.1 | - | -
Methylmalonyl-CoA mutase | Succinyl-CoA → (R)-Methylmalonyl-CoA | cytosol | 5.4.99.2 | NC_000913_3_2865 | -
Glycerol kinase | ATP + Glycerol → ADP + Glycerol 3-phosphate + H+ | cytosol | 2.7.1.30 | NC_000913_3_3847 | -
Glycerol-3-phosphatase | Glycerol 3-phosphate + H2O → Glycerol + Phosphate | cytosol | 3.1.3.2, 3.1.3.21 | NC_000913_3_657 or NC_000913_3_799 | -
3-(3-hydroxy-phenyl)propionate hydroxylase | 3-(3-hydroxy-phenyl)propionate + H+ + NADH + O2 → 3-(2,3-Dihydroxyphenyl)propanoate + H2O + NAD+ | cytosol | 1.14.13.127 | NC_000913_3_340 | -
2,3-dihydroxypheylpropionate 1,2-dioxygenase | 3-(2,3-Dihydroxyphenyl)propanoate + O2 → H+ + 2-Hydroxy-6-oxonona-2,4-diene-1,9-dioate | cytosol | 1.13.11.16 | NC_000913_3_341 | -
2-hydroxy-6-ketonona-2,4-dienedioic acid hydrolase | H2O + 2-Hydroxy-6-oxonona-2,4-diene-1,9-dioate → H+ + 2-Oxopent-4-enoate + Succinate | cytosol | 3.7.1.14 | NC_000913_3_342 | -
Alpha-amylase | 1,4-alpha-D-glucan → Maltohexaose | cytosol | - | NC_000913_3_1901 | -
Amylomaltase (maltohexaose) | Maltose + Maltohexaose → D-Glucose + Maltoheptaose | cytosol | 2.4.1.25 | NC_000913_3_3345 | -
Xylose isomerase | D-Glucose ⇌ D-Fructose | cytosol | 5.3.1.5 | NC_000913_3_3498 | -
Hexokinase (D-fructose:ATP) | ATP + D-Fructose → ADP + D-Fructose 6-phosphate + H+ | cytosol | 2.7.1.1, 2.7.1.4 | NC_000913_3_387 | -
Allulose 6-phosphate epimerase | Allulose 6-phosphate ⇌ D-Fructose 6-phosphate | cytosol | 5.1.3.- | NC_000913_3_4003 | -
D-fructose 6-phosphate phosphatase | D-Fructose 6-phosphate + H2O → D-Fructose + Phosphate | cytosol | - | NC_000913_3_2263 or NC_000913_3_2645 or NC_000913_3_3633 or NC_000913_3_3749 or NC_000913_3_799 | -
Mannitol-1-phosphate 5-dehydrogenase | D-Mannitol 1-phosphate + NAD+ ⇌ D-Fructose 6-phosphate + H+ + NADH | cytosol | 1.1.1.17 | NC_000913_3_3534 | -
Mannose-6-phosphate isomerase | D-Mannose 6-phosphate ⇌ D-Fructose 6-phosphate | cytosol | 5.3.1.8 | NC_000913_3_1589 | -
Sorbitol-6-phosphate dehydrogenase | NAD+ + D-Sorbitol 6-phosphate ⇌ D-Fructose 6-phosphate + H+ + NADH | cytosol | 1.1.1.140 | NC_000913_3_2656 | -
Maltodextrin glucosidase (maltoheptaose) | H2O + Maltoheptaose → D-Glucose + Maltohexaose | cytosol | 3.2.1.20 | NC_000913_3_395 | -
Maltodextrin glucosidase (maltohexaose) | H2O + Maltohexaose → D-Glucose + Maltopentaose | cytosol | 3.2.1.20 | NC_000913_3_395 | -
Amylomaltase (maltopentaose) | Maltose + Maltopentaose → D-Glucose + Maltohexaose | cytosol | 2.4.1.25 | NC_000913_3_3345 | -
Maltodextrin phosphorylase (maltohexaose) | Maltohexaose + Phosphate ⇌ D-Glucose 1-phosphate + Maltopentaose | cytosol | 2.4.1.1 | NC_000913_3_3346 | -
Maltodextrin phosphorylase (maltopentaose) | Maltopentaose + Phosphate ⇌ D-Glucose 1-phosphate + Maltotetraose | cytosol | 2.4.1.1 | NC_000913_3_3346 | -
Maltodextrin phosphorylase (maltoheptaose) | Maltoheptaose + Phosphate ⇌ D-Glucose 1-phosphate + Maltohexaose | cytosol | 2.4.1.1 | NC_000913_3_3346 | -
Phosphoglucomutase | D-Glucose 1-phosphate ⇌ D-Glucose 6-phosphate | cytosol | 5.4.2.2, 5.4.2.5, 5.4.2.8 | NC_000913_3_1293 or NC_000913_3_2645 or NC_000913_3_671 | -
Fructoselysine phosphate deglycase | Fructoselysine Phosphate + H2O ⇌ D-Glucose 6-phosphate + L-Lysine | cytosol | - | NC_000913_3_3301 | -
Alpha,alpha-trehalose-phosphate synthase (UDP-forming) | D-Glucose 6-phosphate + UDPglucose → H+ + Alpha,alpha'-Trehalose 6-phosphate + UDP | cytosol | 2.4.1.15 | NC_000913_3_1874 | -
Trehalose-6-phosphate hydrolase | H2O + Alpha,alpha'-Trehalose 6-phosphate → D-Glucose 6-phosphate + D-Glucose | cytosol | 3.2.1.122, 3.2.1.93 | NC_000913_3_4154 | -
Trehalose-phosphatase | H2O + Alpha,alpha'-Trehalose 6-phosphate → Phosphate + Trehalose | cytosol | 3.1.3.12 | NC_000913_3_1875 | -
Maltose trehalose isomerase | Trehalose ⇌ Maltose | cytosol | 5.4.99.16 | NC_000913_3_1285 | -
Amylomaltase (maltotriose) | Maltose + Maltotriose → D-Glucose + Maltotetraose | cytosol | 2.4.1.25 | NC_000913_3_3345 | -
Amylomaltase (maltotetraose) | Maltose + Maltotetraose → D-Glucose + Maltopentaose | cytosol | 2.4.1.25 | NC_000913_3_3345 | -
Maltodextrin glucosidase (maltopentaose) | H2O + Maltopentaose → D-Glucose + Maltotetraose | cytosol | 3.2.1.20, 3.2.1.74 | NC_000913_3_395 | -
Maltodextrin glucosidase (maltotetraose) | H2O + Maltotetraose → D-Glucose + Maltotriose | cytosol | - | NC_000913_3_395 | -
Maltodextrin glucosidase (maltotriose) | H2O + Maltotriose → D-Glucose + Maltose | cytosol | 3.2.1.20 | NC_000913_3_395 | -
Alpha,alpha-trehalase | H2O + Trehalose → 2 D-Glucose | cytosol | 3.2.1.28 | NC_000913_3_3450 | -
UDPglucose--hexose-1-phosphate uridylyltransferase | Alpha-D-Galactose 1-phosphate + UDPglucose ⇌ D-Glucose 1-phosphate + UDPgalactose | cytosol | 2.7.7.12 | NC_000913_3_735 | -
UDPglucose 4-epimerase | UDPglucose ⇌ UDPgalactose | cytosol | 5.1.3.2 | NC_000913_3_2274 or NC_000913_3_736 | -
Alpha-amylase (periplasm) | 1,4-alpha-D-glucan → Maltohexaose | periplasm | - | NC_000913_3_3504 | -
Arbutin 6-phosphate glucohydrolase | Arbutin 6-phosphate + H2O → D-Glucose 6-phosphate + Hydroquinone | cytosol | 3.2.1.86 | NC_000913_3_2667 or NC_000913_3_2850 or NC_000913_3_3656 | -
N-acetylmuramate 6-phosphate hydrolase | N-acetylmuramate 6-phosphate + H2O → N-Acetyl-D-glucosamine 6-phosphate + D-Lactate | cytosol | 4.2.1.126 | NC_000913_3_2392 | -
N-acetylglucosamine-6-phosphate deacetylase | N-Acetyl-D-glucosamine 6-phosphate + H2O → Acetate + D-Glucosamine 6-phosphate | cytosol | 3.5.1.25 | NC_000913_3_3070 or NC_000913_3_4245 or NC_000913_3_659 | -
Glucosamine-6-phosphate deaminase | D-Glucosamine 6-phosphate + H2O → D-Fructose 6-phosphate + Ammonium | cytosol | 3.5.99.6 | NC_000913_3_3653 or NC_000913_3_660 | -
N-acetylmannosamine 6-phosphate epimerase | N-Acetyl-D-mannosamine 6-phosphate ⇌ N-Acetyl-D-glucosamine 6-phosphate | cytosol | 5.1.3.9 | NC_000913_3_3157 | -
N-Acetylneuraminate lyase | N-Acetylneuraminate → N-Acetyl-D-mannosamine + Pyruvate | cytosol | 4.1.3.3 | NC_000913_3_3159 | -
N-acetyl-D-mannosamine kinase | N-Acetyl-D-mannosamine + ATP → N-Acetyl-D-mannosamine 6-phosphate + ADP + H+ | cytosol | 2.7.1.60 | NC_000913_3_2517 or NC_000913_3_3156 | -
Adenosine hydrolase | Adenosine + H2O → Adenine + D-Ribose | cytosol | 3.2.2.1, 3.2.2.7, 3.2.2.8 | NC_000913_3_28 | -
Ribokinase | ATP + D-Ribose → ADP + H+ + Alpha-D-Ribose 5-phosphate | cytosol | 2.7.1.15 | NC_000913_3_3687 | -
Phosphopentomutase | Alpha-D-Ribose 1-phosphate ⇌ Alpha-D-Ribose 5-phosphate | cytosol | 5.4.2.2, 5.4.2.7 | NC_000913_3_3309 or NC_000913_3_4299 | -
Ribose 5-phosphate phosphatase | H2O + Alpha-D-Ribose 5-phosphate → Phosphate + D-Ribose | cytosol | - | NC_000913_3_2263 or NC_000913_3_2645 or NC_000913_3_3633 or NC_000913_3_657 or NC_000913_3_799 | -
Aldehyde dehydrogenase (phenylacetaldehyde, NAD) | H2O + NAD+ + Phenylacetaldehyde ⇌ 2 H+ + NADH + Phenylacetic acid | cytosol | 1.2.1.39, 1.2.1.5 | NC_000913_3_1361 | -
Phenylacetate-CoA ligase | ATP + CoA + Phenylacetic acid → AMP + Phenylacetyl-CoA + Diphosphate | cytosol | 6.2.1.30 | NC_000913_3_1374 | -
Ring 1,2-phenylacetyl-CoA epoxidase (NADPH) | H+ + NADPH + O2 + Phenylacetyl-CoA → H2O + NADP+ + Ring 1,2-epoxyphenylacetyl-CoA | cytosol | - | NC_000913_3_1364 and NC_000913_3_1365 and NC_000913_3_1366 and NC_000913_3_1367 and NC_000913_3_1368 | -
Ring 1,2-epoxyphenylacetyl-CoA isomerase (oxepin-CoA forming) | Ring 1,2-epoxyphenylacetyl-CoA ⇌ 2-oxepin-2(3H)-ylideneacetyl-CoA | cytosol | - | NC_000913_3_1370 | -
Oxepin-CoA hydrolase/ 3-oxo-5,6-dehydrosuberyl-CoA semialdehyde dehydrogenase (NADP+) | 2-oxepin-2(3H)-ylideneacetyl-CoA + 2 H2O + NADP+ → 3-oxo-5,6-dehydrosuberyl-CoA + 2 H+ + NADPH | cytosol | - | NC_000913_3_1363 | -
3-oxo-5,6-dehydrosuberyl-CoA thiolase | 3-oxo-5,6-dehydrosuberyl-CoA + CoA → 2,3-dehydroadipyl-CoA + Acetyl-CoA | cytosol | 2.3.1.223 | NC_000913_3_1370 and NC_000913_3_1373 | -
2,3-dehydroadipyl-CoA hydratase | 2,3-dehydroadipyl-CoA + H2O ⇌ (3S)-3-Hydroxyadipyl-CoA | cytosol | 4.2.1.17 | NC_000913_3_1369 or NC_000913_3_2311 or NC_000913_3_3767 | -
3-hydroxyadipyl-CoA dehydrogenase (NAD+) | (3S)-3-Hydroxyadipyl-CoA + NAD+ ⇌ H+ + NADH + 3-Oxoadipyl-CoA | cytosol | 1.1.1.157, 1.1.1.35 | NC_000913_3_1371 | -
Acetyl-CoA:acetoacetyl-CoA transferase | Acetoacetate + Acetyl-CoA → Acetoacetyl-CoA + Acetate | cytosol | 2.8.3.8, 2.8.3.9 | NC_000913_3_1671 or (NC_000913_3_2188 and NC_000913_3_2189) | -
Acetyl-CoA:butyrate-CoA transferase | Acetyl-CoA + Butyrate (n-C4:0) → Acetate + Butanoyl-CoA | cytosol | 2.8.3.8 | NC_000913_3_2188 and NC_000913_3_2189 | -
Acetyl-CoA:hexanoate-CoA transferase | Acetyl-CoA + Hexanoate (n-C6:0) → Acetate + Hexanoyl-CoA (n-C6:0CoA) | cytosol | 2.8.3.8 | NC_000913_3_2188 and NC_000913_3_2189 | -
Phenylacetyl-CoA thioesterase | H2O + Phenylacetyl-CoA → CoA + H+ + Phenylacetic acid | cytosol | - | NC_000913_3_1372 | -
Aldehyde dehydrogenase (propanal, NADP) | H2O + NADP+ + Propanal → 2 H+ + NADPH + Propionate (n-C3:0) | cytosol | - | NC_000913_3_2954 or NC_000913_3_3522 or NC_000913_3_4181 | -
Aldehyde dehydrogenase (butanal, NAD) | Butanal + H2O + NAD+ → Butyrate (n-C4:0) + 2 H+ + NADH | cytosol | - | - | -
Allose kinase | D-Allose + ATP → ADP + D-Allose 6-phosphate + H+ | cytosol | 2.7.1.55 | NC_000913_3_4002 | -
Allose 6-phosphate isomerase | D-Allose 6-phosphate ⇌ Allulose 6-phosphate | cytosol | 5.3.1.6 | NC_000913_3_4008 | -
Allantoate amidohydrolase | Allantoate + 2 H2O + 2 H+ → CO2 + 2 Ammonium + (-)-Ureidoglycolate | cytosol | 3.5.3.9 | NC_000913_3_505 | -
Altronate hydrolase | D-Altronate → 2-Dehydro-3-deoxy-D-gluconate + H2O | cytosol | 4.2.1.7 | NC_000913_3_3031 | -
2-dehydro-3-deoxygluconokinase | 2-Dehydro-3-deoxy-D-gluconate + ATP → 2-Dehydro-3-deoxy-D-gluconate 6-phosphate + ADP + H+ | cytosol | 2.7.1.178, 2.7.1.45 | NC_000913_3_1750 or NC_000913_3_3457 | -
L-fucose isomerase | D Arabinose ⇌ D-Ribulose | cytosol | 5.3.1.3 | NC_000913_3_2754 | -
L-arabinose isomerase | L-Arabinose ⇌ L-Ribulose | cytosol | 5.3.1.4, 5.3.1.5 | NC_000913_3_60 | -
L-ribulokinase (L-ribulose) | ATP + L-Ribulose → ADP + H+ + L-Ribulose 5-phosphate | cytosol | 2.7.1.16 | NC_000913_3_61 | -
L-ribulose-phosphate 4-epimerase | L-Ribulose 5-phosphate ⇌ D-Xylulose 5-phosphate | cytosol | 5.1.3.4 | NC_000913_3_3516 or NC_000913_3_4115 or NC_000913_3_59 | -
L-ascorbate 6-phosphate lactonase | L-ascorbate-6-phosphate + H2O → 3-keto-L-gulonate-6-phosphate + H+ | cytosol | 3.1.1.- | NC_000913_3_4109 | -
3-keto-L-gulonate 6-phosphate decarboxylase | 3-keto-L-gulonate-6-phosphate + H+ → CO2 + L-Xylulose 5-phosphate | cytosol | 4.1.1.85 | NC_000913_3_3514 or NC_000913_3_4113 | -
L-xylulose 5-phosphate 3-epimerase | L-Xylulose 5-phosphate → L-Ribulose 5-phosphate | cytosol | 5.-.-.-, 5.1.3.22 | NC_000913_3_3515 or NC_000913_3_4114 | -
6-phospho-beta-glucosidase | 6-Phospho-beta-D-glucosyl-(1,4)-D-glucose + H2O → D-Glucose 6-phosphate + D-Glucose | cytosol | - | NC_000913_3_1712 or NC_000913_3_2667 or NC_000913_3_3656 | -
3,5-cyclic-nucleotide phosphodiesterase | Cyclic diguanosine monophosphate + H2O → 5-Phosphoguanylyl(3->5)guanosine + H+ | cytosol | - | NC_000913_3_1134 or NC_000913_3_1262 or NC_000913_3_1466 or NC_000913_3_2046 or NC_000913_3_2187 or NC_000913_3_2469 or NC_000913_3_2521 or NC_000913_3_309 or NC_000913_3_3456 or NC_000913_3_3460 or NC_000913_3_3977 or NC_000913_3_448 or NC_000913_3_810 | -
Cytidine hydrolase | Cytidine + H2O → Cytosine + D-Ribose | cytosol | 3.2.2.3, 3.2.2.8 | NC_000913_3_2129 or NC_000913_3_28 or NC_000913_3_644 | -
2,3-diaminopropionate amonnia lyase | 2,3-diaminopropionate + H2O + H+ → 2 Ammonium + Pyruvate | cytosol | 4.3.1.15 | NC_000913_3_2820 | -
Diacetylchitobiose-6-phosphate hydrolase | Diacetylchitobiose-6-phosphate + H2O → N-Acetyl-D-glucosamine 6-phosphate + N-Acetyl-D-glucosamine | cytosol | - | NC_000913_3_1712 | -
2,5-diketo-D-gluconate reductase | 2,5-diketo-D-gluconate + H+ + NADPH → 2-Dehydro-L-gulonate + NADP+ | cytosol | - | NC_000913_3_1382 or NC_000913_3_198 or NC_000913_3_2955 | -
2-Dehydro-L-gulonate reductase to gluconate (NADH) | 2-Dehydro-L-gulonate + H+ + NADH → D-Gluconate + NAD+ | cytosol | - | NC_000913_3_3484 | -
5-keto-D-gluconate 5-reductase | D-Gluconate + NAD+ ⇌ 5-Dehydro-D-gluconate + H+ + NADH | cytosol | - | NC_000913_3_2792 or NC_000913_3_4178 | -
5-dehydro-D-gluconate reductase | 5-Dehydro-D-gluconate + H+ + NADPH → D-Gluconate + NADP+ | cytosol | 1.1.1.69 | NC_000913_3_4178 | -
Gluconokinase | ATP + D-Gluconate → 6-Phospho-D-gluconate + ADP + H+ | cytosol | 2.7.1.12 | NC_000913_3_3364 or NC_000913_3_4180 | -
Phosphogluconate phosphatase | 6-Phospho-D-gluconate + H2O → D-Gluconate + Phosphate | cytosol | - | NC_000913_3_2645 or NC_000913_3_3650 | -
L-idonate 5-dehydrogenase | 5-Dehydro-D-gluconate + H+ + NADH ⇌ L-Idonate + NAD+ | cytosol | 1.1.1.264, 1.1.1.366 | NC_000913_3_4179 | -
L-indonate 5-dehydrogenase (NADP) | 5-Dehydro-D-gluconate + H+ + NADPH → L-Idonate + NADP+ | cytosol | 1.1.1.264 | NC_000913_3_4179 | -
2-Dehydro-L-gulonate reductase to gluconate (NADPH) | 2-Dehydro-L-gulonate + H+ + NADPH → D-Gluconate + NADP+ | cytosol | - | NC_000913_3_3484 | -
2-dehydro-L-gulonate reductase (NADH) | 2-Dehydro-L-gulonate + H+ + NADH → L-Idonate + NAD+ | cytosol | - | NC_000913_3_3484 | -
2-dehydro-L-gulonate reductase (NADPH) | 2-Dehydro-L-gulonate + H+ + NADPH → L-Idonate + NADP+ | cytosol | - | NC_000913_3_3484 | -
2,5-diketo-D-gluconate reductase (NADH) | 2,5-diketo-D-gluconate + H+ + NADH → 5-Dehydro-D-gluconate + NAD+ | cytosol | - | NC_000913_3_3484 | -
2,5-diketo-D-gluconate reductase (NADPH) | 2,5-diketo-D-gluconate + H+ + NADPH → 5-Dehydro-D-gluconate + NADP+ | cytosol | 1.1.1.215 | NC_000913_3_3484 | -
D(-)-tartrate dehydratase | D-tartrate → H2O + Oxaloacetate | cytosol | 4.2.1.81 | NC_000913_3_1588 or NC_000913_3_2717 or NC_000913_3_4040 | -
D-xylonate dehydratase | D-Xylonate ⇌ 2-dehydro-3-deoxy-D-arabinonate + H2O | cytosol | - | NC_000913_3_265 or NC_000913_3_4210 | -
D-fructose 1-phosphate phosphatase | D-Fructose 1-phosphate + H2O → D-Fructose + Phosphate | cytosol | - | NC_000913_3_2263 or NC_000913_3_2645 or NC_000913_3_3633 or NC_000913_3_799 | -
L-fucose isomerase | L-Fucose ⇌ L-fuculose | cytosol | 5.3.1.3 | NC_000913_3_2754 | -
L-fuculokinase | ATP + L-fuculose → ADP + L-Fuculose 1-phosphate + H+ | cytosol | 2.7.1.51 | NC_000913_3_2755 | -
Beta-fructofuranosidase | H2O + Sucrose 6-phosphate → D-Fructose + D-Glucose 6-phosphate | cytosol | 3.2.1.26 | - | -
Fructose-1-phosphate kinase | ATP + D-Fructose 1-phosphate → ADP + D-Fructose 1,6-bisphosphate + H+ | cytosol | 2.7.1.56 | NC_000913_3_2135 | -
Fructoselysine 3-epimerase | Psicoselysine ⇌ Fructoselysine | cytosol | - | NC_000913_3_3302 | -
Fructoselysine Kinase | ATP + Fructoselysine → ADP + Fructoselysine Phosphate + H+ | cytosol | - | NC_000913_3_3303 | -
Glycerol-2-phosphate phosphatase | Glycerol 2-phosphate + H2O → Glycerol + Phosphate | cytosol | 3.1.3.19 | NC_000913_3_2500 | -
Glycerol 2-phosphate phosphatase (periplasmic) | Glycerol 2-phosphate + H2O → Glycerol + Phosphate | periplasm | 3.1.3.19 | NC_000913_3_376 or NC_000913_3_3971 | -
Galactarate dehydratase | D-Galactarate → 5-Dehydro-4-deoxy-D-glucarate + H2O | cytosol | 4.2.1.42 | NC_000913_3_3063 | -
5-dehydro-4-deoxyglucarate aldolase | 5-Dehydro-4-deoxy-D-glucarate → 2-Hydroxy-3-oxopropanoate + Pyruvate | cytosol | 4.1.2.20 | NC_000913_3_3061 | -
Hydroxypyruvate isomerase | Hydroxypyruvate ⇌ 2-Hydroxy-3-oxopropanoate | cytosol | 5.3.1.22 | NC_000913_3_1290 or NC_000913_3_498 | -
Tartronate semialdehyde reductase | 2-Hydroxy-3-oxopropanoate + H+ + NADH ⇌ (R)-Glycerate + NAD+ | cytosol | 1.1.1.60 | NC_000913_3_2688 or NC_000913_3_3060 or NC_000913_3_499 | -
L-galactonate oxidoreductase | L-Galactonate + NAD+ → H+ + NADH + D-Tagaturonate | cytosol | 1.1.1. | NC_000913_3_4275 | -
Glucuronate isomerase (D-galacturonate) | D-Galacturonate ⇌ D-Tagaturonate | cytosol | 5.3.1.12 | NC_000913_3_3032 | -
Tagaturonate reductase | D-Altronate + NAD+ ⇌ H+ + NADH + D-Tagaturonate | cytosol | 1.1.1.58 | NC_000913_3_1497 | -
Galactonate dehydratase | D-Galactonate → 2-Dehydro-3-deoxy-D-galactonate + H2O | cytosol | 4.2.1.140, 4.2.1.6 | NC_000913_3_3628 | -
2-dehydro-3-deoxygalactonokinase | 2-Dehydro-3-deoxy-D-galactonate + ATP → 2-Dehydro-3-deoxy-D-galactonate 6-phosphate + ADP + H+ | cytosol | 2.7.1.178, 2.7.1.58 | NC_000913_3_3630 | -
Aldose-1-epimerase | Beta D-Galactose → D-Galactose | periplasm | 5.1.3.3 | NC_000913_3_733 | -
A-galactosidase (melibiose) | H2O + Melibiose → D-Galactose + D-Glucose | cytosol | 3.2.1.22 | NC_000913_3_4037 | -
Galactokinase | ATP + D-Galactose ⇌ ADP + Alpha-D-Galactose 1-phosphate + H+ | cytosol | 2.7.1.6 | NC_000913_3_2011 or NC_000913_3_734 | -
Glucarate dehydratase | D-Glucarate → 5-Dehydro-4-deoxy-D-glucarate + H2O | cytosol | 4.2.1.40 | NC_000913_3_2739 or NC_000913_3_2740 | -
Galactitol-1-phosphate dehydrogenase | Galactitol 1-phosphate + NAD+ ⇌ H+ + NADH + D-Tagatose 6-phosphate | cytosol | 1.1.1.251 | NC_000913_3_1556 or NC_000913_3_1754 or NC_000913_3_2056 | -
Phosphofructokinase | ATP + D-Tagatose 6-phosphate → ADP + H+ + D-Tagatose 1,6-biphosphate | cytosol | 2.7.1.11, 2.7.1.144, 2.7.1.56 | NC_000913_3_1701 or NC_000913_3_3837 | -
Glycolate oxidase | Glycolate + Ubiquinone-8 → Glyoxylate + Ubiquinol-8 | cytosol | - | NC_000913_3_2921 and NC_000913_3_2922 and NC_000913_3_2923 | -
Glycolate oxidase | Glycolate + Menaquinone 8 → Glyoxylate + Menaquinol 8 | cytosol | - | NC_000913_3_1664 or (NC_000913_3_2921 and NC_000913_3_2922 and NC_000913_3_2923) | -
Glycolate oxidase | 2-Demethylmenaquinone 8 + Glycolate → 2-Demethylmenaquinol 8 + Glyoxylate | cytosol | - | NC_000913_3_2921 and NC_000913_3_2922 and NC_000913_3_2923 | -
3-phosphohydroxypyruvate phosphatase | 3-Phosphohydroxypyruvate + H2O → Hydroxypyruvate + Phosphate | cytosol | - | NC_000913_3_1790 | -
Hydroxypyruvate reductase (NADH) | H+ + Hydroxypyruvate + NADH → (R)-Glycerate + NAD+ | cytosol | 1.1.1.26, 1.1.1.29, 1.1.1.81 | NC_000913_3_1007 or NC_000913_3_3484 | -
Hydroxypyruvate reductase (NADPH) | H+ + Hydroxypyruvate + NADPH → (R)-Glycerate + NADP+ | cytosol | 1.1.1.79, 1.1.1.81 | NC_000913_3_1007 or NC_000913_3_3484 | -
Ketoinositol reductase | 2-Inosose + H+ + NADPH → Myo-Inositol + NADP+ | cytosol | - | NC_000913_3_1041 or NC_000913_3_3367 | -
Myo-Inositol:oxygen oxidoreductase | Myo-Inositol + O2 ⇌ D-Glucuronate + H2O + H+ | cytosol | 1.13.99.1 | NC_000913_3_3417 | -
Glucuronate isomerase (D-glucuronate) | D-Glucuronate ⇌ D-Fructuronate | cytosol | 5.3.1.12 | NC_000913_3_3032 | -
Mannonate oxidoreductase | D-Mannonate + NAD+ ⇌ D-Fructuronate + H+ + NADH | cytosol | 1.1.1.57 | NC_000913_3_1519 or NC_000913_3_2140 or NC_000913_3_4238 | -
B-galactosidase | H2O + Lactose → D-Galactose + D-Glucose | cytosol | 3.2.1.108, 3.2.1.23 | NC_000913_3_3016 or NC_000913_3_337 | -
B-galactosidase | H2O + Lactose → D-Galactose + D-Glucose | periplasm | 3.2.1.108, 3.2.1.23 | NC_000913_3_2100 | -
Lyxose isomerase | L-Lyxose → L-Xylulose | cytosol | 5.3.1.- | NC_000913_3_3824 | -
L-xylulokinase | ATP + L-Xylulose → ADP + H+ + L-Xylulose 5-phosphate | cytosol | 2.7.1.53 | NC_000913_3_3513 or NC_000913_3_61 | -
Malate decarboxylating oxidoreductase (decarboxylating) | D-Malate + NAD+ → CO2 + NADH + Pyruvate | cytosol | 1.1.1.83 | NC_000913_3_1777 | -
2-O-alpha-mannosyl-6-phosphate-D-glycerate hydrolase | H2O + 2(alpha-D-Mannosyl-6-phosphate)-D-glycerate → (R)-Glycerate + D-Mannose 6-phosphate | cytosol | 3.2.1.170 | NC_000913_3_715 | -
Mannose 6-phosphate phosphatase | H2O + D-Mannose 6-phosphate → D-Mannose + Phosphate | cytosol | - | NC_000913_3_1705 or NC_000913_3_3633 or NC_000913_3_3749 or NC_000913_3_799 | -
Phosphomannomutase | D-Mannose 1-phosphate ⇌ D-Mannose 6-phosphate | cytosol | 5.4.2.8 | NC_000913_3_2014 | -
1-O-Methyl-Beta-D-glucuronidase | H2O + 1-O-methyl-Beta-D-glucuronate → D-Glucuronate + Methanol | cytosol | - | NC_000913_3_1594 | -
D-mannonate hydrolyase | D-Mannonate → 2-Dehydro-3-deoxy-D-gluconate + H2O | cytosol | 4.2.1.8 | NC_000913_3_4237 | -
2-Oxobutanoate formate lyase | 2-Oxobutanoate + CoA → Formate + Propanoyl-CoA | cytosol | 2.3.1.54 | NC_000913_3_4295 or (NC_000913_3_3052 and NC_000913_3_878) or (NC_000913_3_878 and NC_000913_3_879) or (NC_000913_3_2546 and NC_000913_3_878 and NC_000913_3_879) | -
Formyl-CoA Transferase | Formyl-CoA(4-) + Oxalate ⇌ Formate + Oxalyl-CoA | cytosol | 2.8.3.16 | NC_000913_3_2343 | -
Oxalyl-CoA decarboxylase | H+ + Oxalyl-CoA → CO2 + Formyl-CoA(4-) | cytosol | 4.1.1.8 | NC_000913_3_2342 | -
Phytase (periplasm) | 6 H2O + Myo-Inositol hexakisphosphate → Myo-Inositol + 6 Phosphate | periplasm | - | NC_000913_3_956 | -
Propane-1,2-diol:NADP+ 1-oxidoreductase | H+ + D-Lactaldehyde + NADPH → (R)-Propane-1,2-diol + NADP+ | cytosol | 1.1.1 | NC_000913_3_319 | -
Phosphopentomutase 2 (deoxyribose) | 2-Deoxy-D-ribose 1-phosphate ⇌ 2-Deoxy-D-ribose 5-phosphate | cytosol | 5.4.2.7 | NC_000913_3_4299 | -
Deoxyribose-phosphate aldolase | 2-Deoxy-D-ribose 5-phosphate → Acetaldehyde + Glyceraldehyde 3-phosphate | cytosol | 4.1.2.4 | NC_000913_3_4297 | -
Phenylpropanoate Dioxygenase | H+ + NADH + O2 + Phenylpropanoate → Cis-3-(3-carboxyethyl)-3,5-cyclohexadiene-1,2-diol + NAD+ | cytosol | 1.14.12.19 | NC_000913_3_2505 and NC_000913_3_2506 and NC_000913_3_2507 and NC_000913_3_2509 | -
2,3-dihydroxyphenylpropionate dehydrogenase | Cis-3-(3-carboxyethyl)-3,5-cyclohexadiene-1,2-diol + NAD+ → 3-(2,3-Dihydroxyphenyl)propanoate + H+ + NADH | cytosol | 1.3.1.87 | NC_000913_3_2508 | -
Ribose 5-phosphate phosphatase | H2O + Alpha-D-Ribose 5-phosphate → Phosphate + D-Ribose | periplasm | - | NC_000913_3_376 or NC_000913_3_3971 | -
L-rhamnose isomerase | L-Rhamnose ⇌ L-Rhamnulose | cytosol | 5.3.1.14 | NC_000913_3_3824 | -
Rhamnulokinase | ATP + L-Rhamnulose → ADP + H+ + L-Rhamnulose 1-phosphate | cytosol | 2.7.1.5 | NC_000913_3_3825 | -
Ribulose-5-Phosphate Phosphatase | H2O + D-Ribulose 5-phosphate → Phosphate + D-Ribulose | cytosol | - | NC_000913_3_2263 | -
D Tagatose 1 phosphate kinase | ATP + D-Tagatose-1-phosphate → ADP + 3 H+ + D-Tagatose 1,6-biphosphate | cytosol | - | NC_000913_3_1701 | -
L(+)-tartrate dehydratase | L-tartrate → H2O + Oxaloacetate | cytosol | 4.2.1.32 | NC_000913_3_3003 or (NC_000913_3_3002 and NC_000913_3_3003) | -
Taurine dioxygenase | 2-Oxoglutarate + O2 + Taurine → Aminoacetaldehyde + CO2 + H+ + Sulfite + Succinate | cytosol | 1.14.11.17 | NC_000913_3_361 | -
Alpha,alpha-trehalase (periplasm) | H2O + Trehalose → 2 D-Glucose | periplasm | 3.2.1.28 | NC_000913_3_1167 | -
UDP-N-acetyl-D-galactosamine pyrophosphohydrolase (periplasm) | H2O + UDP-N-acetyl-D-galactosamine → N-Acetyl-D-galactosamine 1-phosphate + 2 H+ + UMP | periplasm | 3.6.1.45 | NC_000913_3_471 | -
N-acetyl-D-galactosamine 1-phosphatase (periplasm) | N-Acetyl-D-galactosamine 1-phosphate + H2O → N-Acetyl-D-galactosamine + Phosphate | periplasm | 3.1.3.10 | - | -
UDP-N-acetyl-D-glucosamine pyrophosphohydrolase (periplasm) | H2O + UDP-N-acetyl-D-glucosamine → N-Acetyl-D-glucosamine 1-phosphate + 2 H+ + UMP | periplasm | 3.6.1.45 | NC_000913_3_471 | -
UDPgalactose pyrophosphohydrolase | H2O + UDPgalactose → Alpha-D-Galactose 1-phosphate + 2 H+ + UMP | periplasm | 3.6.1.45 | NC_000913_3_471 | -
D-galactose 1-phosphatase | Alpha-D-Galactose 1-phosphate + H2O → D-Galactose + Phosphate | periplasm | 3.1.3.94 | NC_000913_3_978 | -
UDPglucose pyrophosphohydrolase | H2O + UDPglucose → D-Glucose 1-phosphate + 2 H+ + UMP | periplasm | 3.6.1.45, 3.6.1.8, 3.6.1.9 | NC_000913_3_471 | -
UDP-D-glucuronate pyrophosphohydrolase (periplasm) | H2O + UDP-D-glucuronate → D-Glucuronate 1-phosphate + 2 H+ + UMP | periplasm | - | NC_000913_3_471 | -
Uridine hydrolase | H2O + Uridine → D-Ribose + Uracil | cytosol | 3.2.2.3 | NC_000913_3_2129 or NC_000913_3_28 or NC_000913_3_644 | -
Xylose isomerase | D-Xylose ⇌ D-Xylulose | cytosol | 5.3.1.5 | NC_000913_3_3498 | -
Xylulokinase | ATP + D-Xylulose → ADP + H+ + D-Xylulose 5-phosphate | cytosol | 2.7.1.17 | NC_000913_3_2727 or NC_000913_3_3497 or NC_000913_3_61 | -
Gamma-glutamyl-gamma aminobutyric acid dehydrogenase | Gamma-glutamyl-gamma-butyraldehyde + H2O + NADP+ ⇌ Gamma-glutamyl-gamma aminobutyric acid + 2 H+ + NADPH | cytosol | 1.2.1.- | NC_000913_3_1276 | -
Gamma-glutamyl-gamma-aminobutyric acid hydrolase | Gamma-glutamyl-gamma aminobutyric acid + H2O → 4-Aminobutanoate + L-Glutamate | cytosol | 3.5.1.94 | NC_000913_3_1274 | -
Gamma glutamyl putrescine synthase | ATP + L-Glutamate + Putrescine → ADP + Gamma-glutamyl-putrescine + H+ + Phosphate | cytosol | 6.3.1.11 | NC_000913_3_1273 | -
Gamma glutamyl putrescine oxidase | Gamma-glutamyl-putrescine + H2O + O2 → Gamma-glutamyl-gamma-butyraldehyde + Hydrogen peroxide + Ammonium | cytosol | - | NC_000913_3_1277 | -

Subsystem: Alternate Carbon Metabolism